Streptococcus pneumoniae R6 (ModelSEED/ProjectNotebooks): genome-scale metabolic model of Streptococcus pneumoniae R6
File Streptococcus pneumoniae R6.xml in the GitHub repository ModelSEED/ProjectNotebooks.

The model has 891 reactions, 848 metabolites and 585 genes. Metabolites by compartment: cytosol 770, extracellular space 78.
The model file names no subsystems; reactions are grouped by the subsystem or pathway that their identifiers have in BiGG, VMH, KEGG or MetaCyc, so a group may be only a fragment of its pathway.

Subsystems (reactions, genes):
- Reactions with no subsystem: 266, 187
- Transport: 87, 100
- Exchange and demand reactions: 79, 0
- Pyrimidine metabolism: 53, 38
- Purine metabolism: 46, 32
- Fatty acid biosynthesis: 25, 6
- Phenylalanine, tyrosine and tryptophan biosynthesis: 19, 19
- Glycolysis / Gluconeogenesis: 17, 20
- Folate biosynthesis: 15, 9
- Amino sugar and nucleotide sugar metabolism: 15, 21
- Cysteine and methionine metabolism: 14, 11
- Pentose phosphate pathway: 13, 15
- Galactose metabolism: 13, 17
- Glycine, serine and threonine metabolism: 12, 14
- Pantothenate and CoA biosynthesis: 12, 9
- Arginine and proline metabolism: 11, 10
- Nicotinate and nicotinamide metabolism: 11, 9
- Alanine, aspartate and glutamate metabolism: 11, 13
- Terpenoid backbone biosynthesis: 10, 9
- Valine, leucine and isoleucine biosynthesis: 9, 6
- Lysine biosynthesis: 9, 8
- One carbon pool by folate: 8, 5
- Riboflavin metabolism: 8, 5
- Starch and sucrose metabolism: 7, 8
- Pentose and glucuronate interconversions: 6, 7
- Valine, leucine and isoleucine degradation: 6, 2
- Glycerophospholipid metabolism: 6, 5
- Pyruvate metabolism: 6, 7
- Streptomycin biosynthesis: 6, 6
- Peptidoglycan biosynthesis: 6, 4
- Thiamine metabolism: 6, 9
- Fructose and mannose metabolism: 5, 6
- Glyoxylate and dicarboxylate metabolism: 4, 3
- Vitamin B6 metabolism: 4, 4
- Propanoate metabolism: 3, 4
- Glycerolipid metabolism: 3, 5
- Ubiquinone and other terpenoid-quinone biosynthesis: 3, 2
- Porphyrin and chlorophyll metabolism: 3, 3
- D-Glutamine and D-glutamate metabolism: 3, 3
- Lysine degradation: 2, 1
- Methane metabolism: 2, 2
- Carbon fixation in photosynthetic organisms: 2, 4
- Phenylalanine metabolism: 2, 2
- Taurine and hypotaurine metabolism: 2, 2
- Glutathione metabolism: 2, 3
- Nitrogen metabolism: 2, 1
- beta-Alanine metabolism: 2, 1
- glycerol-3-phosphate to cytochrome bo oxidase electron transfer: 2, 2
- D-Alanine metabolism: 2, 2
- long-chain fatty acid activation: 2, 1
- Inositol phosphate metabolism: 2, 1
- Lipoic acid metabolism: 1, 1
- acetoin degradation: 1, 4
- Biotin metabolism: 1, 1
- L-lysine biosynthesis I: 1, 1
- enterobacterial common antigen biosynthesis: 1, 1
- Tropane, piperidine and pyridine alkaloid biosynthesis: 1, 0
- rubber biosynthesis: 1, 1
- glycerol degradation V: 1, 1
- Fatty Acid Degradation: 1, 1
- poly(ribitol phosphate) wall teichoic acid biosynthesis I (B. subtilis): 1, 1
- Synthesis and degradation of ketone bodies: 1, 1
- Benzoate degradation: 1, 1
- Biosynthesis of siderophore group nonribosomal peptides: 1, 1
- ophiobolin F biosynthesis: 1, 1
- superpathway of histidine, purine, and pyrimidine biosynthesis: 1, 3
- Ascorbate and aldarate metabolism: 1, 1
- pentose phosphate pathway (oxidative branch) I: 1, 1
- superoxide radicals degradation: 1, 1
- superpathway of phospholipid biosynthesis I (bacteria): 1, 2
- S-adenosyl-L-methionine cycle I: 1, 1
- superpathway of chorismate metabolism: 1, 1
- sedoheptulose bisphosphate bypass: 1, 1
- ATP biosynthesis: 1, 8
- (aminomethyl)phosphonate degradation: 1, 1
- aminopropanol phosphate biosynthesis II: 1, 0
- glycerol degradation I: 1, 1
- L-isoleucine degradation I: 1, 1

Biomass reaction Biomass: 0.000109649 Mg + 5.06073e-06 GTP + 1.39031e-06 Anteisoheptadecanoyllipoteichoic acid (n=24), linked, N-acetyl-D-glucosamine + 1.13852e-06 glycerol teichoic acid (n=45), linked, D-ala substituted + 8.54993e-06 Stearoylcardiolipin (B. subtilis) + 4.69925e-05 Fe2+ + 9.86497e-07 tcam + 1.54653e-06 Stearoyllipoteichoic acid (n=24), linked, glucose substituted + 2.08988e-06 Anteisoheptadecanoyllipoteichoic acid (n=24), linked, D-alanine substituted + 7.26956e-06 GMP + 7.5188e-05 Cl- + 2.08988e-06 Isoheptadecanoyllipoteichoic acid (n=24), linked, D-alanine substituted + 6.22123e-06 TPP + 5.48246e-06 CTP + 8.89047e-06 Anteisoheptadecanoylcardiolipin (B. subtilis) + 1.55164e-06 Anteisoheptadecanoyllipoteichoic acid (n=24), linked, glucose substituted + 4.04858e-05 Zn2+ + 4.17711e-05 Cu2+ + 3.36089e-06 FAD + 1.39031e-06 Isoheptadecanoyllipoteichoic acid (n=24), linked, N-acetyl-D-glucosamine + 1.57353e-06 glycerol teichoic acid (n=45), linked, unsubstituted + 6.57895e-05 Ca2+ + 5.75838e-06 5-Methyltetrahydrofolate + 2.08063e-06 Stearoyllipoteichoic acid (n=24), linked, D-alanine substituted + 1.66889e-05 Diisoheptadecanoylphosphatidylglycerol + 0.05 mRNA + 6.74764e-05 K+ + 2.74123e-05 Sulfate + 1.49522e-05 PPi + 2.84803e-06 Stearoyllipoteichoic acid (n=24), linked, unsubstituted + 8.17261e-06 CMP + 5.94036e-06 Tetrahydrofolate + 4.78469e-05 Mn2+ + 1.60875e-05 Phosphatidylglycerol dioctadecanoyl + 8.40653e-07 glycerol teichoic acid (n=45), linked, glucose substituted + 1.55164e-06 Isoheptadecanoyllipoteichoic acid (n=24), linked, glucose substituted + 0.5 Protein + 5.58722e-06 10-Formyltetrahydrofolate + 4.69925e-05 fe3 + 1.38621e-06 Stearoyllipoteichoic acid (n=24), linked, N-acetyl-D-glucosamine + 5.9673e-06 GDP + 1.06975e-05 Pyridoxal phosphate + 7.37137e-06 ACP + 3.44448e-06 CoA + 6.6387e-06 Peptidoglycan polymer (n subunits) + 6.99888e-06 Riboflavin + 3.55139e-06 NADP + 2.8654e-06 Anteisoheptadecanoyllipoteichoic acid (n=24), linked, unsubstituted + 2.92398e-05 Putrescine + 40 H2O + 40 ATP + 3.97519e-06 NAD + 4.4603e-05 Co2+ + 8.59993e-06 GSH + 0.025 DNA + 6.56254e-06 CDP + 1.77809e-05 Spermidine + 1.42401e-05 Bactoprenyl diphosphate + 1.66889e-05 Dianteisoheptadecanoylphosphatidylglycerol + 2.8654e-06 Isoheptadecanoyllipoteichoic acid (n=24), linked, unsubstituted + 8.89047e-06 Isoheptadecanoylcardiolipin (B. subtilis) + 6.59544e-06 S-Adenosyl-L-methionine + 7.60572e-06 AMP => 40 H+ + 1.01914e-05 Peptidoglycan polymer (n-1 subunits) + 40 Phosphate + Biomass + 40 ADP + 7.37137e-06 apo-ACP